iPfu, Genome-scale metabolic model of Pyrococcus furiosus Strain DSM 3638 (zhanglab/GEM-iPfu): "Biomass"
Organism: an organism or community that the file does not name
8 reactions.

1. Carbohydrate (carb_met)
   1.56 Starch (n=4) <=> Carbohydrate  (cytosol)

2. Biomass (Biomass_Pfu)
   0.01 Carbohydrate + 0.04 DNA + 0.05 Lipids + 0.00112 Polyamine + 0.63 Protein + 0.24 RNA + 0.01379 Trace elements <=> Biomass  (cytosol)

3. DNA dry weight (dna_met)
   4.1078 H2O + 4.1078 ATP + 0.60796 dATP + 0.419 dGTP + 0.419 dCTP + 0.60796 dTTP <=> 4.1078 ADP + 4.1078 Phosphate + 2.05391 Diphosphate + DNA  (cytosol)
   Evidence: PMID 11210495

4. Core lipids (lps_core_met)
   0.1933 2,3-di-O-phytanyl-sn-glycerol-1-phospho-3’-sn-glycerol + 0.1742 2,3-O-phytanyl-sn-glycero-1-phospho-myo-inositol + 0.5287 Glycerol-dialklyl-glycerol-tetraethers <=> Lipids  (cytosol)
   Evidence: PMID 23915818, 16243780
   Note: "experimental measured core lipids in Pfu were only C20 and C40 (supported by pmid: 23915818), for C20 Pfu only contained archaetidylglycerol (AG) and archaetidylinositol (AI)(supported by pmid: 16243780), the composition of C20 vs. C40 (31.2% vs. 68.8%) was introduced from the literature https://doi.org/10.5650/jos.53.41."

5. Polyamine (pla_met)
   0.179 Putrescine + 0.179 Spermidine + 0.5222 Spermine + 0.373 N4-Aminopropylspermidine + 2.9838 N4-Bis(aminopropyl)spermidine <=> Polyamine  (cytosol)
   Note: "polyamines should be positively charged under physiological pH, but now except C21010 other compounds are netural charged."

6. protein dry weight (pro_met)
   15.2485 H2O + 15.2485 GTP + 0.5036 L-Alanyl-tRNA(Ala) + 0.6189 L-Lysine-tRNA (Lys) + 0.7682 L-Leucyl-tRNA(Leu) + 0.4047 L-Arginyl-tRNA(Arg) + 0.547 Glycyl-tRNA(Gly) + 0.1712 L-Methionyl-tRNA (Met) + 0.3718 L-Seryl-tRNA(Ser) + 0.6018 L-Valyl-tRNA(Val) + 0.3268 L-Prolyl-tRNA(Pro) + 0.3043 L-Tyrosyl-tRNA(Tyr) + 0.3351 L-Aspartyl-tRNA(Asp) + 0.6873 L-Glutamyl-tRNA(Glu) + 0.115 L-Histidyl-tRNA(His) + 0.3352 L-Threonyl-tRNA(Thr) + 0.0447 L-Cysteinyl-tRNA(Cys) + 0.6677 L-Isoleucyl-tRNA(Ile) + 0.2635 L-Asparaginyl-tRNA(Asn) + 0.3342 L-Phenylalanyl-tRNA(Phe) + 0.0914 L-Tryptophanyl-tRNA(Trp) + 0.1319 L-glutaminyl-tRNA(gln) <=> 15.2485 Phosphate + 15.2485 GDP + 0.3043 tRNA(Tyr) + 0.5036 tRNA(Ala) + 0.4047 tRNA(Arg) + 0.2635 tRNA(Asn) + 0.3351 tRNA(Asp) + 0.0447 tRNA(Cys) + 0.1319 tRNA(Gln) + 0.6873 tRNA(Glu) + 0.547 tRNA(Gly) + 0.115 tRNA(His) + 0.6677 tRNA(Ile) + 0.7682 tRNA(Leu) + 0.6189 tRNA(Lys) + 0.1712 tRNA(Met) + 0.3342 tRNA(Phe) + 0.3268 tRNA(Pro) + 0.3718 tRNA(Ser) + 0.3352 tRNA(Thr) + 0.0914 tRNA(Trp) + 0.6018 tRNA(Val) + Protein  (cytosol)
   Evidence: PMID 11210495

7. RNA dry weight (rna_met)
   3.9914 H2O + 4.6519 ATP + 0.4847 GTP + 0.3352 CTP + 0.5152 UTP <=> 3.9914 ADP + 3.9914 Phosphate + 1.9957 Diphosphate + RNA  (cytosol)
   Evidence: PMID 11210495

8. Trace element (trace_met)
   0.1595 NAD + 0.0073 NADH + 0.029 NADPH + 0.0073 NADP + 0.0004 Coenzyme A (CoA) + 0.0036 Flavin adenine dinucleotide oxidized (FAD) + 0.0725 AMP + 0.0073 Acetyl-CoA (AcCoA) + 0.2175 UDPglucose + 1.151 Sulfate + 0.0162 Thiamine diphosphate + 0.3272 Calcium + 0.0002 Succinyl-CoA (SucCoA) + 0.0073 5,6,7,8-Tetrahydrofolate (THF) + 12.2683 potassium + 1.3812 Chloride + 0.8179 Ammonium + 0.4907 Ferric ion, (Fe3+) <=> Trace elements  (cytosol)
   Note: "contain cofactors, cation, anion and other trace elements in cell"